Recon3D (esig626/Metabolic_Networks): Drug metabolism (part 1 of 7)
Organism: Homo sapiens
573 reactions and 55 genes.

1. uptake of 1-OH-midazolam-glucuronide into hepatocytes (1HMDZGLUChc)
   1'-OH-midazolam-glucuronide [extracellular space] <-> 1'-OH-midazolam-glucuronide [cytosol]
   Evidence: PMID 17498391
   Note: No transport protein identified, however midazolam has high lipophilicity to diffuse accross biological membranes.

2. 1HMDGLUCitr
   1'-OH-midazolam-glucuronide [endoplasmic reticulum] <-> 1'-OH-midazolam-glucuronide [cytosol]

3. beta oxidation of 3-S-hydroxy-pravastatin-CoA to tatranor-CoA derivative in hepatocytes, mitochondria (3HPVSTETCOAhcm), EC 1.3.99.-, 4.2.1.17, 1.1.1.211, 2.3.1.16
   2 H2O + 2 NAD+ + 2 CoA + 2 FAD + 3'-S-hydroxy-pravastatin-CoA -> Oxygen + 2 H+ + 2 NADH + 2 Acetyl Coenzyme A + 2 FADH2 + 3'-S-hydroxy-pravastatin-tetranor-CoA  (mitochondrion)
   Genes: ACADVL or HADHA or HADHB
   Evidence: PMID 1680649
   Note: 3 cycles of beta oxidation pravastatin metabolite in peroxisomes. Since, exact enzyme not identified, both peroxisomal & mitochondrial reactions has been included. Oxygen added to product side for element balancing.

4. 3HPVSTETCOAitm
   3'-S-hydroxy-pravastatin-tetranor-CoA [mitochondrion] <-> 3'-S-hydroxy-pravastatin-tetranor-CoA [cytosol]

5. 3HPVSTETCOAitx
   3'-S-hydroxy-pravastatin-tetranor-CoA [peroxisome] <-> 3'-S-hydroxy-pravastatin-tetranor-CoA [cytosol]

6. 3HPVSTEThc
   H2O + 3'-S-hydroxy-pravastatin-tetranor-CoA -> H+ + CoA + 3'-S-hydroxy-pravastatin-tetranor  (cytosol)

7. efflux of 3-S-hydroxy-pravastatin-tetranor into bile (3HPVSTETteb)
   H2O [cytosol] + ATP [cytosol] + 3'-S-hydroxy-pravastatin-tetranor [cytosol] -> H+ [cytosol] + ADP [cytosol] + Orthophosphate [cytosol] + 3'-S-hydroxy-pravastatin-tetranor [extracellular space]
   Genes: ABCC2 or ABCG2 or ABCB11
   Evidence: PMID 16714062, 17177112
   Note: in contrast to the transporters for exit into hepatic vein not being identified, biliary transporters has been characterized. MRP2, BCRP & BSEP are involved in pravastatin & its metabolites transport into bile.

8. exit of 3-S-hydroxy-pravastatin-tetranor into hepatic vein (3HPVSTETtev)
   3'-S-hydroxy-pravastatin-tetranor [cytosol] <-> 3'-S-hydroxy-pravastatin-tetranor [extracellular space]
   Evidence: PMID 1680649, 11192473, 9804052, 16714062, 18563955
   Note: 12 different pravastatin metabolites has been detected in urine in case of humans, after oral administration of pravastatin. However, for this statin, both urine ; biliary excretion exists. Additionally, pravastatin undergoes extensive enterohepatic circulation, when exit is through biliary route.

9. efflux of 3-OH-acetaminophen into hepatic vein (3OHACMPtev)
   H2O [cytosol] + ATP [cytosol] + 3-hydroxy-acetaminophen [cytosol] -> H+ [cytosol] + ADP [cytosol] + Orthophosphate [cytosol] + 3-hydroxy-acetaminophen [extracellular space]
   Evidence: PMID 1026559, 11215692
   Note: The urinary metabolites after a therapeutic dose of paracetamol were identified as free paracetamol, paracetamol sulphate, 3-hydroxy-paracetamol-3-sulphate, 3-methoxy-paracetamol sulphate, paracetamol glucuronide, 3-methoxy-paracetamol glucuronide, paracetamol 3-cysteine conjugate ; paracetamol 3-mercapturate.

10. oxidation of 3-alpha-iso-pravastatin to 5,6-epoxy-3-alpha-iso-pravastatin in hepatocytes (56EPPVShc), EC 1.14.13.-
   Oxygen + H+ + NADPH + 3-alpha-iso-pravastatin -> H2O + NADP+ + 5,6-epoxy-3-alpha-iso-pravastatin  (endoplasmic reticulum)
   Genes: CYP3A4
   Evidence: PMID 9929499, 1680649, 9804052, 11192474
   Note: CYP3A4 is involved in formation of hydroxy metabolites. Pravastatin yielded 12 different metabolites in urine, when administered orally.

11. 56EPPVSitr
   5,6-epoxy-3-alpha-iso-pravastatin [endoplasmic reticulum] <-> 5,6-epoxy-3-alpha-iso-pravastatin [cytosol]

12. efflux of 5,6-epoxy-3-alpha-iso-pravastatin into bile (56EPPVSteb)
   H2O [cytosol] + ATP [cytosol] + 5,6-epoxy-3-alpha-iso-pravastatin [cytosol] -> H+ [cytosol] + ADP [cytosol] + Orthophosphate [cytosol] + 5,6-epoxy-3-alpha-iso-pravastatin [extracellular space]
   Genes: ABCC2 or ABCG2 or ABCB11
   Evidence: PMID 16714062, 17177112
   Note: in contrast to the transporters for exit into hepatic vein not being identified, biliary transporters has been characterized. MRP2, BCRP & BSEP are involved in pravastatin & its metabolites transport into bile.

13. exit of 5,6-epoxy-3-alpha-iso-pravastatin into hepatic vein (56EPPVStev)
   5,6-epoxy-3-alpha-iso-pravastatin [cytosol] <-> 5,6-epoxy-3-alpha-iso-pravastatin [extracellular space]
   Evidence: PMID 1680649, 11192473, 9804052, 16714062, 18563955
   Note: 12 different pravastatin metabolites has been detected in urine in case of humans, after oral administration of pravastatin. However, for this statin, both urine ; biliary excretion exists. Additionally, pravastatin undergoes extensive enterohepatic circulation, when exit is through biliary route.

14. exit of 5-hydroxy-fluvastatin-glucuronide into hepatic vein for excretion in urine (5OHFVSGLUtev)
   5-hydroxy-fluvastatin-glucuronide [cytosol] <-> 5-hydroxy-fluvastatin-glucuronide [extracellular space]
   Evidence: PMID 8104114, 11368292
   Note: Minor amounts of the conjugates of 5- ; 6-hydroxy-fluvastatin as well as the 4,5pentanoic acid derivative, the threo-isomer ; the trans-lactone of fluvastatin were detected in plasma.

15. conversion of 6-beta-carboxy simvastatin lactone to acid form (6CSMVACIDhep), EC 3.1.1.2
   H2O + 6'-beta-carboxy-simvastatin-lactone form -> H+ + 6'-beta-carboxy-simvastatin-acid form  (cytosol)
   Genes: PON3
   Evidence: PMID 1976071, 9321523
   Note: 6-beta-carboxy simvastatin acid has 40% inhibitory action as simvastatin acid for HMG-CoA reductase. Also found in biliary excretion.

16. efflux of 6-beta-carboxy-simvastatin-acid form into bile (6CSMVACIDteb)
   H2O [cytosol] + ATP [cytosol] + 6'-beta-carboxy-simvastatin-acid form [cytosol] -> H+ [cytosol] + ADP [cytosol] + Orthophosphate [cytosol] + 6'-beta-carboxy-simvastatin-acid form [extracellular space]
   Evidence: PMID 19482594, 16321621, 15497697
   Note: Canalicular excretion of biliary constituents is the rate-limiting step of bile formation since biliary constituents are excreted against high concentration gradients into bile. ABC transporters on the canalicular membrane (facing bile) export drugs into the bile. Overlapping substrate specificities between the uptake transporters (OATP family) ; efflux transporters (MRP family) make the vectorial transport of organic anions highly efficient. Similar transport systems also are present in the intestine, renal tubules, ; endothelial cells of the brain capillaries. Further, ABCB1 has been shown t

17. uptake of 6-beta-hydroxy-lovastatin by hepatocytes (6HLVSTthep)
   6'-beta-hydroxy-lovastatin lactone form [extracellular space] <-> 6'-beta-hydroxy-lovastatin lactone form [cytosol]
   Evidence: PMID 16714062, 19785645
   Note: all statins currently in market are well absorbed from the intestine. Simvastatin ; lovastatin are lipophylic, cross cell membrane by passive diffusion. Additionally, OATP1A2 transport has been inhibited by lovastatin. Specific hepatic transporter for lovastatin & its metabolite uptake has not been identified.

18. conversion of lactone form of 6-beta-hydroxy-lovastatin to acid form (6HLVSTAChep), EC 3.1.1.2
   H2O + 6'-beta-hydroxy-lovastatin lactone form -> H+ + 6'-beta-hydroxy-lovastatin-acid form  (cytosol)
   Genes: PON3
   Evidence: PMID 7905377
   Note: The principal route of cytochrome P-450 metabolism in rodents, dog, ; human was hydroxylation at the 6-position. The resulting bioactive 6-hydroxy metabolite, an allylic tertiary carbinol, has been shown to be extremely unstable, undergoing a rapid acid-catalyzed rearrangement to its more stable but inactive 3-hydroxy-iso-i45-isomer.

19. acid catalyzed rearrangement of 6-beta-hydroxy-lovastatin-acid form (ISOLVSTAChep)
   6'-beta-hydroxy-lovastatin-acid form -> 3'-hydroxy-iso-delta-4',5'-hydroxy acid form of lovastatin  (cytosol)
   Evidence: PMID 7905377
   Note: The principal route of cytochrome P-450 metabolism in rodents, dog, ; human was hydroxylation at the 6-position. The resulting bioactive 6-hydroxy metabolite, an allylic tertiary carbinol, has been shown to be extremely unstable, undergoing a rapid acid-catalyzed rearrangement to its more stable but inactive 3-hydroxy-iso-i45-isomer.

20. release of 3-hydroxy-iso-delta-4,5-hydroxy acid form of lovastatin into bile (ISOLVSTtbc)
   H2O [cytosol] + ATP [cytosol] + 3'-hydroxy-iso-delta-4',5'-hydroxy acid form of lovastatin [cytosol] -> H+ [cytosol] + ADP [cytosol] + Orthophosphate [cytosol] + 3'-hydroxy-iso-delta-4',5'-hydroxy acid form of lovastatin [extracellular space]
   Genes: ABCB1
   Note: for biliary excretion

21. 6HLVSTACIDitr
   6'-beta-hydroxy-lovastatin-acid form [endoplasmic reticulum] <-> 6'-beta-hydroxy-lovastatin-acid form [cytosol]

22. 6HLVSTitr
   6'-beta-hydroxy-lovastatin lactone form [endoplasmic reticulum] <-> 6'-beta-hydroxy-lovastatin lactone form [cytosol]

23. conversion of 6-beta-hydroxy-methyl simvastatin lactone to acid form (6HMSMVACIDhep), EC 3.1.1.2
   H2O + 6'-beta-hydroxy-methyl-simvastatin-lactone form -> H+ + 6'-beta-hydroxy-methyl-simvastatin-acid form  (cytosol)
   Genes: PON3
   Evidence: PMID 1976071, 9321523
   Note: 6-beta-hydroxy-methyl simvastatin acid has 90% inhibitory capacity as simvastatin acid form for HMG-CoA reductase. Also found in biliary excretion.

24. efflux of 6-beta-hydroxy-methyl-simvastatin-acid into bile (6HMSMVACIDteb)
   H2O [cytosol] + ATP [cytosol] + 6'-beta-hydroxy-methyl-simvastatin-acid form [cytosol] -> H+ [cytosol] + ADP [cytosol] + Orthophosphate [cytosol] + 6'-beta-hydroxy-methyl-simvastatin-acid form [extracellular space]
   Evidence: PMID 19482594, 16321621, 15497697
   Note: Canalicular excretion of biliary constituents is the rate-limiting step of bile formation since biliary constituents are excreted against high concentration gradients into bile. ABC transporters on the canalicular membrane (facing bile) export drugs into the bile. Overlapping substrate specificities between the uptake transporters (OATP family) ; efflux transporters (MRP family) make the vectorial transport of organic anions highly efficient. Similar transport systems also are present in the intestine, renal tubules, ; endothelial cells of the brain capillaries. Further, ABCB1 has been shown t

25. uptake of 6-exomethylene-lovastatin by hepatocytes (6MELVSTthep)
   6'-exomethylene-lovastatin lactone form [extracellular space] <-> 6'-exomethylene-lovastatin lactone form [cytosol]
   Evidence: PMID 16714062, 19785645
   Note: all statins currently in market are well absorbed from the intestine. Simvastatin ; lovastatin are lipophylic, cross cell membrane by passive diffusion. Additionally, OATP1A2 transport has been inhibited by lovastatin. Specific hepatic transporter for lovastatin & its metabolite uptake has not been identified.

26. conversion of lactone form of 6-exomethylene-lovastatin to acid form (6MELACAChep), EC 3.1.1.2
   H2O + 6'-exomethylene-lovastatin lactone form -> H+ + 6'-exomethylene-lovastatin-acid form  (cytosol)
   Genes: PON3
   Evidence: PMID 9929499, 15772423, 1929403
   Note: lovastatin is a pro-drug ; is converted from its lactone form to its active open acid form by esterases. Bulky drug substrates such as lovastatin, spironolactone, ; canrenone were hydrolyzed only by PON3. This active form of lovastatin, i.e., hydroxy acid is the potent inhibitor of HMG-CoA reductase (E.C. 1.1.1.34), there by, inhibiting cholesterol biosynthesis (PMID: 1929403).

27. release of 6-exomethylene-lovastatin-acid form into bile (6MELVACtbc)
   H2O [cytosol] + ATP [cytosol] + 6'-exomethylene-lovastatin-acid form [cytosol] -> H+ [cytosol] + ADP [cytosol] + Orthophosphate [cytosol] + 6'-exomethylene-lovastatin-acid form [extracellular space]
   Genes: ABCB1
   Note: for biliary excretion

28. 6MELVACIDitr
   6'-exomethylene-lovastatin-acid form [endoplasmic reticulum] <-> 6'-exomethylene-lovastatin-acid form [cytosol]

29. 6MELVSTitr
   6'-exomethylene-lovastatin lactone form [endoplasmic reticulum] <-> 6'-exomethylene-lovastatin lactone form [cytosol]

30. exit of 6-hydroxy-fluvastatin-glucuronide into hepatic vein for excretion in urine (6OHFVSGLUtev)
   6-hydroxy-fluvastatin-glucuronide [cytosol] <-> 6-hydroxy-fluvastatin-glucuronide [extracellular space]
   Evidence: PMID 8104114, 11368292
   Note: Minor amounts of the conjugates of 5- ; 6-hydroxy-fluvastatin as well as the 4,5pentanoic acid derivative, the threo-isomer ; the trans-lactone of fluvastatin were detected in plasma.

31. efflux of 6-hydroxy-fluvastatin into bile for excretion into faeces (6OHFVSteb)
   H2O [cytosol] + ATP [cytosol] + 6-hydroxy-fluvastatin [cytosol] -> H+ [cytosol] + ADP [cytosol] + Orthophosphate [cytosol] + 6-hydroxy-fluvastatin [extracellular space]
   Evidence: PMID 16046661, 16026004, 11368292
   Note: exact ABC transporter not known, but active transport is involved. Biliary transport system involves ATP dependant transporters. Fluvastatin ; its major metabolites are eliminated  primarily via the bile ; recovered in the faeces, with 92  10% of a 10mg oral radiolabelled fluvastatin dose being excreted in the faeces ; 4.9  1.6% in the urine. The predominant metabolites detected in the faeces after single ; multiple oral doses were 5-hydroxy-fluvastatin, 6-hydroxy-fluvastatin ; des-isopropyl-fluvastatin.

32. oxidation of 3-alpha-iso-pravastatin to 7-hydroxy-3-alpha-iso-pravastatin in hepatocytes (7HPVShc), EC 1.14.13.-
   Oxygen + H+ + NADPH + 3-alpha-iso-pravastatin -> H2O + NADP+ + 7-hydroxy-3-alpha-iso-pravastatin  (endoplasmic reticulum)
   Genes: CYP3A4
   Evidence: PMID 9929499, 1680649, 9804052, 11192474
   Note: CYP3A4 is involved in formation of hydroxy metabolites. Pravastatin yielded 12 different metabolites in urine, when administered orally.

33. 7HPVSitr
   7-hydroxy-3-alpha-iso-pravastatin [endoplasmic reticulum] <-> 7-hydroxy-3-alpha-iso-pravastatin [cytosol]

34. efflux of 7-hydroxy-3-alpha-iso-pravastatin into bile (7HPVSteb)
   H2O [cytosol] + ATP [cytosol] + 7-hydroxy-3-alpha-iso-pravastatin [cytosol] -> H+ [cytosol] + ADP [cytosol] + Orthophosphate [cytosol] + 7-hydroxy-3-alpha-iso-pravastatin [extracellular space]
   Genes: ABCC2 or ABCG2 or ABCB11
   Evidence: PMID 16714062, 17177112
   Note: in contrast to the transporters for exit into hepatic vein not being identified, biliary transporters has been characterized. MRP2, BCRP & BSEP are involved in pravastatin & its metabolites transport into bile.

35. exit of 7-hydroxy-3-alpha-iso-pravastatin into hepatic vein (7HPVStev)
   7-hydroxy-3-alpha-iso-pravastatin [cytosol] <-> 7-hydroxy-3-alpha-iso-pravastatin [extracellular space]
   Evidence: PMID 1680649, 11192473, 9804052, 16714062, 18563955
   Note: 12 different pravastatin metabolites has been detected in urine in case of humans, after oral administration of pravastatin. However, for this statin, both urine ; biliary excretion exists. Additionally, pravastatin undergoes extensive enterohepatic circulation, when exit is through biliary route.

36. uptake of allopurinol by the enterocytes (ALLOP2tu)
   H+ [extracellular space] + allopurinol [extracellular space] -> H+ [cytosol] + allopurinol [cytosol]
   Genes: SLC28A3
   Evidence: PMID 17655371
   Note: concentrative nuceloside transporters transport nucleosides ; their derivatives like allopurinol ; 5-flurouracil, ; are located at the apical surface of the enterocytes

37. oxidation of allopurinol to oxypurinol in hepatocytes (ALLOPOXDhep), EC 1.17.3.2, 1.2.3.1
   H2O + Oxygen + allopurinol -> Hydrogen Peroxide + oxypurinol  (cytosol)
   Genes: XDH or AOX1
   Evidence: PMID 17655371
   Note: catalyzed by xanthine oxidase or aldehyde oxidoreductase. Approximately 90mg of oxypurinol formed from 100mg of allopurinol.

38. conjugation of oxypurinol to oxypurinol-1-riboside (OXYP1CONJ)
   oxypurinol + udp-ribose -> H+ + Uridine Diphosphate + oxypurinol-1-riboside  (cytosol)
   Evidence: PMID 17655371
   Note: conjugation with ribose, via participation of udp-ribose, occurs non-enzymatically. One proton added to product side for element & charge balance.

39. release of oxypurinol-1-riboside into hepatic vein (OXYPR1tehv)
   oxypurinol-1-riboside [cytosol] <-> oxypurinol-1-riboside [extracellular space]
   Evidence: PMID 17655371
   Note: no gene identified for this transport. However, the ribosides of allopurinol ; oxypurinol, are excreted in urine ;, like oxypurinol, they should accumulate in patients with renal failure. There are, however, no data on the CLR values of the ribosides.

40. conjugation of oxypurinol to oxypurinol-7-riboside (OXYP2CONJ)
   oxypurinol + udp-ribose -> H+ + Uridine Diphosphate + oxypurinol-7-riboside  (cytosol)
   Evidence: PMID 17655371
   Note: conjugation with ribose, via participation of udp-ribose, occurs non-enzymatically. One proton added to product side for element & charge balance.

41. release of oxypurinol-7-riboside into hepatic vein (OXYPR7tehv)
   oxypurinol-7-riboside [cytosol] <-> oxypurinol-7-riboside [extracellular space]
   Evidence: PMID 17655371
   Note: no gene identified for this transport. However, the ribosides of allopurinol ; oxypurinol, are excreted in urine ;, like oxypurinol, they should accumulate in patients with renal failure. There are, however, no data on the CLR values of the ribosides.

42. uptake of oxypurinol by hepatocytes (OXYPthc)
   oxypurinol [extracellular space] <-> oxypurinol [cytosol]
   Genes: SLC22A7
   Evidence: PMID 17655371
   Note: OAT2 transporter mediated uptake of drugs at the sinusoidal membrane. Operates in an antiport system, however, counter ion species remains unknown.

43. release of oxypurinol into portal blood (OXYPtepv)
   H+ [cytosol] + oxypurinol [cytosol] <-> H+ [extracellular space] + oxypurinol [extracellular space]
   Evidence: PMID 17655371
   Note: release into the portal blood, same as allopurinol

44. uptake of allopurinol by the hepatocytes (ALLOPtepvb)
   allopurinol [extracellular space] <-> allopurinol [cytosol]
   Genes: SLC22A7
   Evidence: PMID 17655371
   Note: OAT2 transporter mediated uptake of drugs at the sinusoidal membrane. Operates in an antiport system, however, counter ion species remains unknown.

45. uptake of allopurinol by the enterocytes (ALLOP1tu)
   Sodium [extracellular space] + allopurinol [extracellular space] -> Sodium [cytosol] + allopurinol [cytosol]
   Genes: SLC28A1 or SLC28A2 or SLC28A3
   Evidence: PMID 14625347, 17722647
   Note: concentrative nuceloside transporters transport nucleosides ; their derivatives like allopurinol ; 5-flurouracil, ; are located at the apical surface of the enterocytes

46. efflux of AM1Ac-cyclosporine into hepatic vein (AM1ACCStev)
   AM1Ac (cyclosporine) [cytosol] <-> AM1Ac (cyclosporine) [extracellular space]
   Evidence: PMID 1788988, 8361996, 8595701, 3276417, 9626758
   Note: No transport protein has been identified. Hepatic ABCB1 transporter is inhibited by cyclosporine. In rat studies,  Cyclosporine A entered hepatocytes by passive diffusion ; was secreted by p-glycoprotein (PMID: 9626758).

47. efflux of AM1c-glucuronide into bile (AM1CGLCteb)
   H2O [cytosol] + ATP [cytosol] + AM1c-glucuronide (cyclosporine) [cytosol] -> H+ [cytosol] + ADP [cytosol] + Orthophosphate [cytosol] + AM1c-glucuronide (cyclosporine) [extracellular space]
   Evidence: PMID 8361996, 8595701, 3276417, 1788988, 9626758
   Note: No transport protein has been identified. Hepatic ABCB1 transporter is inhibited by cyclosporine. In rat studies,  Cyclosporine A entered hepatocytes by passive diffusion ; was secreted by p-glycoprotein (PMID: 9626758).

48. release of S-carboxy ibuprofen glucuronide into hepatic vein (CARBIBUP_SGLUthv)
   S-carboxy ibuprofen glucuronide [cytosol] <-> S-carboxy ibuprofen glucuronide [extracellular space]
   Evidence: PMID 9515184
   Note: In 3 patients with rheumatoid arthritis receiving ibuprofen 600mg  daily for 5 weeks, 44% of the dose was excreted in urine within 24 hours; 8% was excreted as hydroxy buprofen ; 28% as carboxy ibuprofen. In 3 males given an oral dose of ibuprofen 200mg, 25% of the dose was excreted as hydroxy ibuprofen (free ; conjugated), 34% as carboxy ibuprofen (free ; conjugated) ; no unchanged ibuprofen could be detected.

49. exit of deoxy-fluvastatin-dinor into hepatic vein for excretion in urine (DEOXFVStev)
   deoxy-fluvastatin-dinor [cytosol] <-> deoxy-fluvastatin-dinor [extracellular space]
   Evidence: PMID 8104114, 11368292
   Note: Minor amounts of the conjugates of 5- ; 6-hydroxy-fluvastatin as well as the 4,5pentanoic acid derivative, the threo-isomer ; the trans-lactone of fluvastatin were detected in plasma.

50. efflux of N-desisopropyl-fluvastatin into bile for excretion into faeces (DESFVSteb)
   H2O [cytosol] + ATP [cytosol] + N-desisopropyl-fluvastatin [cytosol] -> H+ [cytosol] + ADP [cytosol] + Orthophosphate [cytosol] + N-desisopropyl-fluvastatin [extracellular space]
   Evidence: PMID 16046661, 16026004, 11368292
   Note: exact ABC transporter not known, but active transport is involved. Biliary transport system involves ATP dependant transporters. Fluvastatin ; its major metabolites are eliminated  primarily via the bile ; recovered in the faeces, with 92  10% of a 10mg oral radiolabelled fluvastatin dose being excreted in the faeces ; 4.9  1.6% in the urine. The predominant metabolites detected in the faeces after single ; multiple oral doses were 5-hydroxy-fluvastatin, 6-hydroxy-fluvastatin ; des-isopropyl-fluvastatin.

51. efflux of 31-O-Desmethyl,19-Hydroxy,37, 39-Epoxy-tacrolimus into bile (EPOXTACteb)
   H2O [cytosol] + ATP [cytosol] + 31-O-Desmethyl,19-Hydroxy,37, 39-Epoxy-tacrolimus [cytosol] -> H+ [cytosol] + ADP [cytosol] + Orthophosphate [cytosol] + 31-O-Desmethyl,19-Hydroxy,37, 39-Epoxy-tacrolimus [extracellular space]
   Evidence: PMID 10348790, 17965516, 12190331, 7534100
   Note: During an 11-day period, 78 to 95% of the oral dose was excreted predominantly in the feces (urinary excretion accounted for less than 3% of total radioactivity). In both urine ; feces, only trace amounts of unchanged drug were detected (0.3 ; 0.5%, respectively) indicating extensive metabolism. These data indicate that bile is the principal route of elimination. Renal clearance accounts for less than 1% of the total body clearance, suggesting that renal impairment is unlikely to affect the disposition of tacrolimus. The metabolites found in blood were demethyl-tacrolimus ; demethyl-hydroxy-ta

52. exit of 31-O-Desmethyl,19-Hydroxy,37, 39-Epoxy-tacrolimus into hepatic vein (EPOXTACtev)
   31-O-Desmethyl,19-Hydroxy,37, 39-Epoxy-tacrolimus [cytosol] -> 31-O-Desmethyl,19-Hydroxy,37, 39-Epoxy-tacrolimus [extracellular space]
   Evidence: PMID 10348790, 17965516, 12190331, 7534100
   Note: During an 11-day period, 78 to 95% of the oral dose was excreted predominantly in the feces (urinary excretion accounted for less than 3% of total radioactivity). In both urine ; feces, only trace amounts of unchanged drug were detected (0.3 ; 0.5%, respectively) indicating extensive metabolism. These data indicate that bile is the principal route of elimination. Renal clearance accounts for less than 1% of the total body clearance, suggesting that renal impairment is unlikely to affect the disposition of tacrolimus. The metabolites found in blood were demethyl-tacrolimus ; demethyl-hydroxy-ta

53. exit of des-isopropyl-dihydro-fluvastatin-tetranor-glucuronide into hepatic vein for excretion in urine (FVSTETGLUtev)
   des-isopropyl-dihydro-fluvastatin-tetranor-glucuronide [cytosol] <-> des-isopropyl-dihydro-fluvastatin-tetranor-glucuronide [extracellular space]
   Evidence: PMID 8104114, 11368292
   Note: Minor amounts of the conjugates of 5- ; 6-hydroxy-fluvastatin as well as the 4,5pentanoic acid derivative, the threo-isomer ; the trans-lactone of fluvastatin were detected in plasma.

54. exit of des-isopropyl-dihydro-fluvastatin-tetranor into hepatic vein for excretion in urine (FVSTETtev)
   des-isopropyl-dihydro-fluvastatin-tetranor [cytosol] <-> des-isopropyl-dihydro-fluvastatin-tetranor [extracellular space]
   Evidence: PMID 8104114, 11368292
   Note: Minor amounts of the conjugates of 5- ; 6-hydroxy-fluvastatin as well as the 4,5pentanoic acid derivative, the threo-isomer ; the trans-lactone of fluvastatin were detected in plasma.

55. efflux of glucuronide-conjugate of 3-methoxy-acetaminophen into hepatic vein (GLC3MEACPtev)
   H2O [cytosol] + ATP [cytosol] + glucuronide-conjugate of 3-methoxy-acetaminophen [cytosol] -> H+ [cytosol] + ADP [cytosol] + Orthophosphate [cytosol] + glucuronide-conjugate of 3-methoxy-acetaminophen [extracellular space]
   Evidence: PMID 1026559, 11215692
   Note: The urinary metabolites after a therapeutic dose of paracetamol were identified as free paracetamol, paracetamol sulphate, 3-hydroxy-paracetamol-3-sulphate, 3-methoxy-paracetamol sulphate, paracetamol glucuronide, 3-methoxy-paracetamol glucuronide, paracetamol 3-cysteine conjugate ; paracetamol 3-mercapturate.

56. efflux of glucuronide-thiomethyl-acetaminophen conjugate into hepatic vein (GTACMPtev)
   H2O [cytosol] + ATP [cytosol] + glucuronide-thiomethyl-acetaminophen conjugate [cytosol] -> H+ [cytosol] + ADP [cytosol] + Orthophosphate [cytosol] + glucuronide-thiomethyl-acetaminophen conjugate [extracellular space]
   Evidence: PMID 1026559, 11215692
   Note: The urinary metabolites after a therapeutic dose of paracetamol were identified as free paracetamol, paracetamol sulphate, 3-hydroxy-paracetamol-3-sulphate, 3-methoxy-paracetamol sulphate, paracetamol glucuronide, 3-methoxy-paracetamol glucuronide, paracetamol 3-cysteine conjugate ; paracetamol 3-mercapturate.

57. uptake of ibuprofen-R into hepatocytes (IBUP_Rtdhep)
   Urate [cytosol] + ibuprofen-R [extracellular space] <-> Urate [extracellular space] + ibuprofen-R [cytosol]
   Evidence: PMID 9918568, 21389119, 10462545, 18309312, 12883891
   Note: precise transporter has not been identified for heptic uptake. In rats sodium independant uptake is seen. In humans OATP1B1 ; OATP1B3 do not mediate ibuprofen uptake, however, these NSAIDs may influence allosterically the uptake of antibiotics ; statins. OAT1 transporter mediates ibuprofen uptake at the basolateral surface in renal epithelial cells (PMID: 18309312), dectected weakly in liver as well (PMID: 10462545). OAT1 transporter is an antiporter mediating uptake of organic anion (drugs) ; efflux of dicarboxylate ion (uric acid) (PMID: 12883891).

58. thioesterification of ibuprofen_R in hepatocytes (IBUP_RASCL1hep), EC 6.2.1.3
   ATP + CoA + ibuprofen-R -> AMP + Diphosphate + ibuprofen-CoA-R form  (cytosol)
   Genes: ACSL1
   Evidence: PMID 10725307, 1859831, 8381432, 18988084
   Note: Chiral inversion of ibuprofen from R to S form involves conversion to CoA form, followed by its hydrolysis.

59. chiral conversion of R to S form of iburpofen in hepatocytes (IBUP_Rshep), EC 5.1.99.4
   ibuprofen-CoA-R form <-> ibuprofen-CoA-S form  (cytosol)
   Genes: AMACR
   Evidence: PMID 8381432, 19949916
   Note: Chiral inversion of ibuprofen from R to S form involves conversion to CoA form, followed by its hydrolysis.

60. hydrolysis of ibuprofen-CoA in hepatocytes (IBUP_SACOT2), EC 3.1.2.2, 3.1.2.27, 3.1.2.-
   H2O + ibuprofen-CoA-S form -> H+ + CoA + ibuprofen-S  (cytosol)
   Genes: ACOT2 or ACOT4 or ACOT8 or ACOT11
   Evidence: PMID 9299485
   Note: Chiral inversion of ibuprofen from R to S form involves conversion to CoA form, followed by its hydrolysis.

61. biliary excretion of ibuprofen from hepatocytes (IBUP_Stbc)
   H2O [cytosol] + ATP [cytosol] + ibuprofen-S [cytosol] -> H+ [cytosol] + ADP [cytosol] + Orthophosphate [cytosol] + ibuprofen-S [extracellular space]
   Evidence: PMID 20032540, 2300543
   Note: Biliary excretion is a major mode of elimination of ibuprofen ; its metabolites in rats (Dietzel et al., 1990) but excretion by this route in humans is much more limited, ; less than 1 per cent of a dose of ibuprofen is excreted in bile in humans (Schneider et al., 1990). Therefore, this neither represents a major route of excretion of ibuprofen nor, if inhibited, is it likely to contribute to the toxicity of ibuprofen. Usually, ABC associated transporters function at the canalicular surface of hepatocytes. MRP4 has been found to be inhibited by ibuprofen (PMID: 20032540). Upon infusion of bil

62. uptake of ibuprofen-S into hepatocytes (IBUP_Stdhep)
   Urate [cytosol] + ibuprofen-S [extracellular space] <-> Urate [extracellular space] + ibuprofen-S [cytosol]
   Evidence: PMID 9918568, 21389119, 10462545, 18309312, 12883891
   Note: precise transporter has not been identified for heptic uptake. In rats sodium independant uptake is seen. In humans OATP1B1 ; OATP1B3 do not mediate ibuprofen uptake, however, these NSAIDs may influence allosterically the uptake of antibiotics ; statins. OAT1 transporter mediates ibuprofen uptake at the basolateral surface in renal epithelial cells (PMID: 18309312), dectected weakly in liver as well (PMID: 10462545). OAT1 transporter is an antiporter mediating uptake of organic anion (drugs) ; efflux of dicarboxylate ion (uric acid) (PMID: 12883891).

63. passive diffusion of ibuprofen_S (IBUP_Stdu)
   ibuprofen-S [extracellular space] <-> ibuprofen-S [cytosol]
   Evidence: PMID 20726987
   Note: diffusion of R-ibuprofen into the enterocytes. In rat jejunum, SLC16A1 & hPEPT1 transporters (PMID: 20726987).

64. IBUP Sitr (IBUP_Sitr)
   ibuprofen-S [cytosol] <-> ibuprofen-S [endoplasmic reticulum]

65. glucuronidation of ibuprofen in hepatocytes (IBUPGT_HEP), EC 2.4.1.17
   Uridine-5'-Diphosphate-Glucuronate + ibuprofen-S -> Uridine Diphosphate + ibuprofen acyl glucuronide  (endoplasmic reticulum)
   Genes: UGT1A3 or UGT1A9 or UGT2B7
   Evidence: PMID 21862693, 11154740, 10836148, 20926620
   Note: one of the most important phase 2 drug emtabolic reaction, that is used in easy excretion of the drug. Liver is the most important site for ibuproen glucurnidation. Additionally, ibuprofen-S & R forms can aslo be metabolized to acyl glucosides, however, the exact fate of these is unknown (PMID: 21862693).

66. IBUPGLUCitr
   ibuprofen acyl glucuronide [endoplasmic reticulum] <-> ibuprofen acyl glucuronide [cytosol]

67. uptake of ibuprofen acyl glucuronide into hepatocytes (IBUPGLUCtchep)
   ibuprofen acyl glucuronide [extracellular space] <-> ibuprofen acyl glucuronide [cytosol]
   Note: no evidence foudn for this transport reaction.

68. release of iboprofen acyl glucuronides into the portal blood (IBUPGLUCtpvb)
   H2O [cytosol] + ATP [cytosol] + ibuprofen acyl glucuronide [cytosol] -> H+ [cytosol] + ADP [cytosol] + Orthophosphate [cytosol] + ibuprofen acyl glucuronide [extracellular space]
   Evidence: PMID 19889793
   Note: glucuronides usually exit via ABC transporters located at the basolateral surface of enterocytes. MRP3 has been shown to transport glucuronides for paracetamol. However, for ibuprofen the enzyme is not known.

69. oxidation of S-ibuprofen to 1-hydroxy ibuprofen (IBUP_SCYP1hep), EC 1.14.13.-
   Oxygen + H+ + NADPH + ibuprofen-S -> H2O + NADP+ + 1-hydroxy S-ibuprofen  (endoplasmic reticulum)
   Genes: CYP2C9
   Evidence: PMID 12296989
   Note: The urinary excretion of these two latter metabolites (i.e., 2-hydroxy-ibuprofen & carboxy-ibuprofen) together with ibuprofen, both free ; conjugated with glucuronic acid, accounts for between 74 ; 86% of an oral dose following the administration of the racemate to man. Other monir metabolites extracted in urine are 1-hydroxy-ibuprofen ; 3-hydroxyibuprofen.

70. glucuronidation of 1-hydroxy ibuprofen (1HIBUP_SGLUhep), EC 2.4.1.17
   Uridine-5'-Diphosphate-Glucuronate + 1-hydroxy S-ibuprofen -> Uridine Diphosphate + 1-hydroxy S-ibuprofen-glucuronide  (endoplasmic reticulum)
   Genes: UGT1A3 or UGT1A9 or UGT2B7
   Evidence: PMID 9515184
   Note: The results demonstrate that the stereoselectivity in glucuronidation. S-(+)-Ibuprofen was preferentially conjugated. Following oral administration of ibuprofen, approximately 80% of the dose is recovered in urine as the hydroxy ; carboxy metabolites, respectively, as a mixture of conjugated ; unconjugated forms.

71. 1HIBUPGLUitr
   1-hydroxy S-ibuprofen-glucuronide [endoplasmic reticulum] <-> 1-hydroxy S-ibuprofen-glucuronide [cytosol]

72. release of 1-hydroxy S-ibuprofen-glucuronide into hepatic vein (1HIBUPGLUC_Sthv)
   1-hydroxy S-ibuprofen-glucuronide [cytosol] <-> 1-hydroxy S-ibuprofen-glucuronide [extracellular space]
   Evidence: PMID 9515184
   Note: In 3 patients with rheumatoid arthritis receiving ibuprofen 600mg  daily for 5 weeks, 44% of the dose was excreted in urine within 24 hours; 8% was excreted as hydroxy buprofen ; 28% as carboxy ibuprofen. In 3 males given an oral dose of ibuprofen 200mg, 25% of the dose was excreted as hydroxy ibuprofen (free ; conjugated), 34% as carboxy ibuprofen (free ; conjugated) ; no unchanged ibuprofen could be detected.

73. 1HIBUP Sitr (1HIBUP_Sitr)
   1-hydroxy S-ibuprofen [endoplasmic reticulum] <-> 1-hydroxy S-ibuprofen [cytosol]

74. release of 1-hydroxy-ibuprofen into hepatic vein (1HIBUP_Sthv)
   1-hydroxy S-ibuprofen [cytosol] <-> 1-hydroxy S-ibuprofen [extracellular space]
   Evidence: PMID 9515184
   Note: In 3 patients with rheumatoid arthritis receiving ibuprofen 600mg  daily for 5 weeks, 44% of the dose was excreted in urine within 24 hours; 8% was excreted as hydroxy buprofen ; 28% as carboxy ibuprofen. In 3 males given an oral dose of ibuprofen 200mg, 25% of the dose was excreted as hydroxy ibuprofen (free ; conjugated), 34% as carboxy ibuprofen (free ; conjugated) ; no unchanged ibuprofen could be detected.

75. oxidation of S-ibuprofen to 2-hydroxy-ibuprofen in heaptocytes (IBUP_SCYP2hep), EC 1.14.13.-, 1.14.14.1
   Oxygen + H+ + NADPH + ibuprofen-S -> H2O + NADP+ + 2-hydroxy-S-ibuprofen  (endoplasmic reticulum)
   Genes: CYP2C9 or CYP2C8 or CYP3A4 or CYP2C19
   Evidence: PMID 9296349, 12296989, 18787056
   Note: oxidation of ibuprofen is the major biochemical transformation. Ibuprofen-S prior to metabolism, inhibits cyclooxygenase, ; hence prostagladin synthase (PMID: 9296349). Administration  of the  individual  enantiomers  has  revealed  that  approximately 60%  of a  dose  of  R-ibuprofen  is  inverted  to  S-ibuprofen  in humans  by  virtue  of  its  capability  to  form  a  coenzyme  A conjugate;  there  is  no  significant  S-  to  R-ibuprofen  inversion.  Conjugation  of  ibuprofen  with  glucuronic acid  exhibits  a  significant degree  of  enantioselectivity  in favor  of  S-ibuprofen  but  

76. glucuronidation of S-2-hydroxy ibuprofen (2HIBUP_SGLUhep), EC 2.4.1.17
   Uridine-5'-Diphosphate-Glucuronate + 2-hydroxy-S-ibuprofen -> Uridine Diphosphate + 2-hydroxy S-ibuprofen-glucuronide  (endoplasmic reticulum)
   Genes: UGT1A3 or UGT1A9 or UGT2B7
   Evidence: PMID 9515184
   Note: The results demonstrate that the stereoselectivity in glucuronidation. S-(+)-Ibuprofen was preferentially conjugated. Following oral administration of ibuprofen, approximately 80% of the dose is recovered in urine as the hydroxy ; carboxy metabolites, respectively, as a mixture of conjugated ; unconjugated forms.

77. 2HIBUPGLUC Sitr (2HIBUPGLUC_Sitr)
   2-hydroxy S-ibuprofen-glucuronide [endoplasmic reticulum] <-> 2-hydroxy S-ibuprofen-glucuronide [cytosol]

78. release of 2-hydroxy S-ibuprofen-glucuronide into hepatic vein (2HIBUPGLUC_Sthv)
   2-hydroxy S-ibuprofen-glucuronide [cytosol] <-> 2-hydroxy S-ibuprofen-glucuronide [extracellular space]
   Evidence: PMID 9515184
   Note: In 3 patients with rheumatoid arthritis receiving ibuprofen 600mg  daily for 5 weeks, 44% of the dose was excreted in urine within 24 hours; 8% was excreted as hydroxy buprofen ; 28% as carboxy ibuprofen. In 3 males given an oral dose of ibuprofen 200mg, 25% of the dose was excreted as hydroxy ibuprofen (free ; conjugated), 34% as carboxy ibuprofen (free ; conjugated) ; no unchanged ibuprofen could be detected.

79. 2HIBUP Sitr (2HIBUP_Sitr)
   2-hydroxy-S-ibuprofen [endoplasmic reticulum] <-> 2-hydroxy-S-ibuprofen [cytosol]

80. release of S-2-hydroxy-ibuprofen into hepatic vein (2HIBUP_Sthv)
   2-hydroxy-S-ibuprofen [cytosol] <-> 2-hydroxy-S-ibuprofen [extracellular space]
   Evidence: PMID 9515184
   Note: In 3 patients with rheumatoid arthritis receiving ibuprofen 600mg  daily for 5 weeks, 44% of the dose was excreted in urine within 24 hours; 8% was excreted as hydroxy buprofen ; 28% as carboxy ibuprofen. In 3 males given an oral dose of ibuprofen 200mg, 25% of the dose was excreted as hydroxy ibuprofen (free ; conjugated), 34% as carboxy ibuprofen (free ; conjugated) ; no unchanged ibuprofen could be detected.

81. oxidation of S-ibuprofen to 3-hydroxy-ibuprofen in heaptocytes (IBUP_SCYP3hep), EC 1.14.13.-, 1.14.14.1
   Oxygen + H+ + NADPH + ibuprofen-S -> H2O + NADP+ + 3-hydroxy S-ibuprofen  (endoplasmic reticulum)
   Genes: CYP2C9 or CYP2C8 or CYP3A4 or CYP2C19
   Evidence: PMID 9296349, 18787056
   Note: Taken  together  these  data suggest  that  the  3-hydroxylations  of  ibuprofen  are  almost exclusively  CYP2C9  mediated,  whereas  the  2-hydroxylations  depend  on  other  CYPs,  such  as  CYP2C8.  This conclusion  is  consistent  with  the  high  correlation  between the  3-hydroxylations  but  not  between  the  3-  ;  2- hydroxylations. Collectively, the P450 reaction phenotype data described herein indicated that the respective contributions of  CYP2C9, CYP2C8, CYP3A4 ; CYP2C19 in HLM are ~80%, ~14%, 11%, ; ~5% (3-hydroxylation of (S)-(+)-IBU) (PMID: 18787056).